One subsystem of Aminobacterium_colombiense_DSM_12261_SEED_model (Waschina/gapseqEval), a genome-scale metabolic model of Aminobacterium colombiense DSM 12261: 5 reactions and 3 genes.
The model file names no subsystems; reactions are grouped by the subsystem or pathway that their identifiers have in BiGG, VMH, KEGG or MetaCyc, so a group may be only a fragment of its pathway.

reaction | equation | compartment | EC | gene rule | PMID
Undecaprenyl-diphosphate phosphohydrolase | H2O + Bactoprenyl diphosphate => Phosphate + 2 H+ + Undecaprenylphosphate | cytosol_0 | 3.6.1.27 | fig|572547.3.peg.1518 | -
UDPMurAcoyl L Ala D gamma Glu L Lys D Ala D Ala undecaprenyl phosphate phospho N acetylmuramoyl pentapeptide transferase | Undecaprenylphosphate + UDPMurAc(oyl-L-Ala-D-gamma-Glu-L-Lys-D-Ala-D-Ala) <=> UMP + MurAc(oyl-L-Ala-D-gamma-Glu-L-Lys-D-Ala-D-Ala)-diphospho- undecaprenol | cytosol_0 | 2.7.8.13 | fig|572547.3.peg.849 | -
UDP N acetylmuramoyl L alanyl gamma D glutamyl meso 2 6 diaminopimeloyl D alanyl D alanine undecaprenyl phosphate phospho N acetylmuramoyl pentapeptide transferase | Undecaprenylphosphate + UDP-N-acetylmuramoyl-L-alanyl-D-glutamyl-6-carboxy-L-lysyl-D-alanyl- D-alanine <=> UMP + Undecaprenyl-diphospho-N-acetylmuramoyl-L-alanyl-D-glutamyl-meso-2-6-diaminopimeloyl-D-alanyl-D-alanine | cytosol_0 | 2.7.8.13 | fig|572547.3.peg.849 | -
UDP N acetyl D glucosamine undecaprenyl diphospho N acetylmuramoyl L alanyl gamma D glutamyl meso 2 6 diaminopimeloyl D alanyl D alanine 4 beta N acetylglucosaminlytransferase | UDP-N-acetylglucosamine + Undecaprenyl-diphospho-N-acetylmuramoyl-L-alanyl-D-glutamyl-meso-2-6-diaminopimeloyl-D-alanyl-D-alanine <=> UDP + Undecaprenyl-diphospho-N-acetylmuramoyl--N-acetylglucosamine-L-ala-D-glu-meso-2-6-diaminopimeloyl-D-ala-D-ala | cytosol_0 | 2.4.1.227 | fig|572547.3.peg.852 | -
UDP N acetyl D glucosamine N acetyl alpha D muramyloyl L Ala gamma D Glu L Lys D Ala D Ala diphosphoundecaprenol 4 beta N acetylglucosaminlytransferase | UDP-N-acetylglucosamine + MurAc(oyl-L-Ala-D-gamma-Glu-L-Lys-D-Ala-D-Ala)-diphospho- undecaprenol <=> UDP + Undecaprenyl-diphospho-N-acetylmuramoyl-(N-acetylglucosamine)-L-alanyl-gamma-D-glutamyl-L-lysyl-D-alanyl-D-alanine | cytosol_0 | 2.4.1.227 | fig|572547.3.peg.852 | -

Genes: fig|572547.3.peg.852, fig|572547.3.peg.849, fig|572547.3.peg.1518

Subsystem: Peptidoglycan biosynthesis